One subsystem of Lactobacillus aviarius strain UMNLAv76 (Tjmoutinho/Lactobacillus), a genome-scale metabolic model of Ligilactobacillus aviarius: 4 reactions and 3 genes.
The model file names no subsystems; reactions are grouped by the subsystem or pathway that their identifiers have in BiGG, VMH, KEGG or MetaCyc, so a group may be only a fragment of its pathway.

reaction | equation | compartment | EC | gene rule | PMID
rxn04779 | H2O + H+ + Cyromazine <-> NH3 + N-Cyclopropylammeline | cytosol | 3.5.4.- | 1606__SBML_DOTASBML_DOT__peg_._80 | -
rxn04780 | H2O + H+ + N-Cyclopropylammeline <-> NH3 + N-Cyclopropylammelide | cytosol | 3.5.4.- | 1606__SBML_DOTASBML_DOT__peg_._80 | -
rxn04781 | H2O + H+ + N-Cyclopropylammelide <-> Cyanuric acid + Cyclopropylamine | cytosol | 3.5.4.- | 1606__SBML_DOTASBML_DOT__peg_._80 | -
biuret amidohydrolase | H2O + Biuret <-> NH3 + Allophanate | cytosol | 3.5.1.84 | 1606__SBML_DOTASBML_DOT__peg_._1058 or 1606__SBML_DOTASBML_DOT__peg_._70 | -

Genes: 1606__SBML_DOTASBML_DOT__peg_._80, 1606__SBML_DOTASBML_DOT__peg_._1058, 1606__SBML_DOTASBML_DOT__peg_._70

Subsystem: Atrazine degradation